Pathway: Vitamin B6 metabolism - Staphylococcus schleiferi 1360-13
KEGG pathway ssch00750
Organism: Staphylococcus schleiferi 1360-13 (Prokaryotes > Bacteria > Bacilli > Staphylococcus)
Derived from the reference map by orthology, which does not show that the pathway is active here.
Class: Metabolism > Metabolism of cofactors and vitamins

Reactions:
  D-Ribose 5-phosphate + D-Glyceraldehyde 3-phosphate + L-Glutamine => Pyridoxal phosphate. D-Ribose 5-phosphate + D-Glyceraldehyde 3-phosphate + L-Glutamine <=> Pyridoxal phosphate + L-Glutamate + 3 H2O + Orthophosphate (R10089, EC 4.3.3.6). Catalysed by pyridoxal 5'-phosphate synthase pdxS subunit: LH95_10645; pyridoxal 5'-phosphate synthase pdxT subunit: LH95_10640.
  O-Phospho-4-hydroxy-L-threonine => 4-Hydroxy-L-threonine. O-Phospho-4-hydroxy-L-threonine + H2O <=> 4-Hydroxy-L-threonine + Orthophosphate (R05086, EC 4.2.3.1). Catalysed by threonine synthase: LH95_06985.
  Pyridoxal => Pyridoxal phosphate. ATP + Pyridoxal <=> ADP + Pyridoxal phosphate (R00174, EC 2.7.1.35). Catalysed by pyridoxine kinase: LH95_10355.
  Pyridoxine => Pyridoxine phosphate. ATP + Pyridoxine <=> ADP + Pyridoxine phosphate (R01909, EC 2.7.1.35). Catalysed by pyridoxine kinase: LH95_10355.
  Pyridoxamine => Pyridoxamine phosphate. ATP + Pyridoxamine <=> ADP + Pyridoxamine phosphate (R02493, EC 2.7.1.35). Catalysed by pyridoxine kinase: LH95_10355.

Modules complete in this genome:
  Pyridoxal phosphate biosynthesis, R5P + glyceraldehyde-3P + glutamine => pyridoxal-P (M00916)
